Galactose metabolism in Eikenella corrodens ATCC 23834
Subsystem of AGORA 1.03 Eikenella corrodens ATCC 23834, a genome-scale metabolic model of Eikenella corrodens ATCC 23834. It holds 3 reactions and 3 genes.

- 2-Dehydro-3-deoxy-D-galactonate 6-phosphate <-> Glyceraldehyde 3-phosphate + pyruvate in the cytosol. 2-dehydro-3-deoxy-6-phosphogalactonate aldolase (EC 4.1.2.21, 4.1.2.55), encoded by g.2194.peg.624.
- D-Glucose 1-phosphate + H+ + UTP <-> Diphosphate + UDPglucose in the cytosol. UTP-Glucose-1-Phosphate Uridylyltransferase, encoded by g.2194.peg.476.
- UDPglucose <-> UDP-D-galactose(2-) in the cytosol. UDPglucose 4-Epimerase (EC 5.1.3.2), encoded by g.2194.peg.869.

Genes: g.2194.peg.624, g.2194.peg.476, g.2194.peg.869